Path2Models BMID000000140584: Glyoxylate and dicarboxylate metabolism (part 1 of 5)
Organism: Clostridium botulinum BKT015925
24 reactions and 2894 genes.
The model assigns no subsystems; reactions are grouped by the KEGG pathway of their KEGG reaction, so a group may be only a fragment of its pathway. Arrows are two-way because the pipeline did not curate directions.

reaction | equation | compartment | EC | gene rule | PMID
isocitrate hydro-lyase (cis-aconitate-forming) | H2O + cis-aconitate(3-) ⇌ isocitrate(3-) | intracellular | 4.2.1.3 | CbC4_1896 | -
citrate hydro-lyase (cis-aconitate-forming) | H2O + cis-aconitate(3-) ⇌ citrate | intracellular | 4.2.1.3, 4.2.1.4 | CbC4_1896 or MetaCyc_GHKW_1926_MONOMER | -
acetyl-CoA:oxaloacetate C-acetyltransferase (thioester-hydrolysing) | H2O + acetyl-CoA(4-) + oxaloacetate ⇌ H(+) + CoA + citrate | intracellular | 2.3.3.1, 2.3.3.3, 4.1.3.7 | CbC4_1978 or MetaCyc_GHKW_2011_MONOMER or MetaCyc_GHKW_2011_MONOMER_100 or MetaCyc_GHKW_2011_MONOMER_101 or MetaCyc_GHKW_2011_MONOMER_102 or MetaCyc_GHKW_2011_MONOMER_103 or MetaCyc_GHKW_2011_MONOMER_104 or MetaCyc_GHKW_2011_MONOMER_105 or MetaCyc_GHKW_2011_MONOMER_106 or MetaCyc_GHKW_2011_MONOMER_107 or MetaCyc_GHKW_2011_MONOMER_108 or MetaCyc_GHKW_2011_MONOMER_109 or MetaCyc_GHKW_2011_MONOMER_110 or MetaCyc_GHKW_2011_MONOMER_111 or MetaCyc_GHKW_2011_MONOMER_112 or MetaCyc_GHKW_2011_MONOMER_113 or MetaCyc_GHKW_2011_MONOMER_114 or MetaCyc_GHKW_2011_MONOMER_115 or MetaCyc_GHKW_2011_MONOMER_116 or MetaCyc_GHKW_2011_MONOMER_117 or MetaCyc_GHKW_2011_MONOMER_118 or MetaCyc_GHKW_2011_MONOMER_119 or MetaCyc_GHKW_2011_MONOMER_120 or MetaCyc_GHKW_2011_MONOMER_121 or MetaCyc_GHKW_2011_MONOMER_122 or MetaCyc_GHKW_2011_MONOMER_123 or MetaCyc_GHKW_2011_MONOMER_124 or MetaCyc_GHKW_2011_MONOMER_125 or MetaCyc_GHKW_2011_MONOMER_126 or MetaCyc_GHKW_2011_MONOMER_127 or MetaCyc_GHKW_2011_MONOMER_128 or MetaCyc_GHKW_2011_MONOMER_129 or MetaCyc_GHKW_2011_MONOMER_130 or MetaCyc_GHKW_2011_MONOMER_131 or MetaCyc_GHKW_2011_MONOMER_132 or MetaCyc_GHKW_2011_MONOMER_133 or MetaCyc_GHKW_2011_MONOMER_134 or MetaCyc_GHKW_2011_MONOMER_135 or MetaCyc_GHKW_2011_MONOMER_136 or MetaCyc_GHKW_2011_MONOMER_137 or MetaCyc_GHKW_2011_MONOMER_138 or MetaCyc_GHKW_2011_MONOMER_139 or MetaCyc_GHKW_2011_MONOMER_140 or MetaCyc_GHKW_2011_MONOMER_141 or MetaCyc_GHKW_2011_MONOMER_142 or MetaCyc_GHKW_2011_MONOMER_143 or MetaCyc_GHKW_2011_MONOMER_144 or MetaCyc_GHKW_2011_MONOMER_145 or MetaCyc_GHKW_2011_MONOMER_146 or MetaCyc_GHKW_2011_MONOMER_147 or MetaCyc_GHKW_2011_MONOMER_148 or MetaCyc_GHKW_2011_MONOMER_149 or MetaCyc_GHKW_2011_MONOMER_150 or MetaCyc_GHKW_2011_MONOMER_151 or MetaCyc_GHKW_2011_MONOMER_152 or MetaCyc_GHKW_2011_MONOMER_153 or MetaCyc_GHKW_2011_MONOMER_154 or MetaCyc_GHKW_2011_MONOMER_155 or MetaCyc_GHKW_2011_MONOMER_156 or MetaCyc_GHKW_2011_MONOMER_157 or MetaCyc_GHKW_2011_MONOMER_158 or MetaCyc_GHKW_2011_MONOMER_159 or MetaCyc_GHKW_2011_MONOMER_160 or MetaCyc_GHKW_2011_MONOMER_161 or MetaCyc_GHKW_2011_MONOMER_162 or MetaCyc_GHKW_2011_MONOMER_163 or MetaCyc_GHKW_2011_MONOMER_164 or MetaCyc_GHKW_2011_MONOMER_165 or MetaCyc_GHKW_2011_MONOMER_166 or MetaCyc_GHKW_2011_MONOMER_167 or MetaCyc_GHKW_2011_MONOMER_168 or MetaCyc_GHKW_2011_MONOMER_169 or MetaCyc_GHKW_2011_MONOMER_170 or MetaCyc_GHKW_2011_MONOMER_171 or MetaCyc_GHKW_2011_MONOMER_172 or MetaCyc_GHKW_2011_MONOMER_173 or MetaCyc_GHKW_2011_MONOMER_174 or MetaCyc_GHKW_2011_MONOMER_175 or MetaCyc_GHKW_2011_MONOMER_176 or MetaCyc_GHKW_2011_MONOMER_177 or MetaCyc_GHKW_2011_MONOMER_178 or MetaCyc_GHKW_2011_MONOMER_179 or MetaCyc_GHKW_2011_MONOMER_180 or MetaCyc_GHKW_2011_MONOMER_181 or MetaCyc_GHKW_2011_MONOMER_182 or MetaCyc_GHKW_2011_MONOMER_183 or MetaCyc_GHKW_2011_MONOMER_184 or MetaCyc_GHKW_2011_MONOMER_185 or MetaCyc_GHKW_2011_MONOMER_186 or MetaCyc_GHKW_2011_MONOMER_187 or MetaCyc_GHKW_2011_MONOMER_188 or MetaCyc_GHKW_2011_MONOMER_189 or MetaCyc_GHKW_2011_MONOMER_190 or MetaCyc_GHKW_2011_MONOMER_191 or MetaCyc_GHKW_2011_MONOMER_192 or MetaCyc_GHKW_2011_MONOMER_193 or MetaCyc_GHKW_2011_MONOMER_194 or MetaCyc_GHKW_2011_MONOMER_195 or MetaCyc_GHKW_2011_MONOMER_196 or MetaCyc_GHKW_2011_MONOMER_197 or MetaCyc_GHKW_2011_MONOMER_198 or MetaCyc_GHKW_2011_MONOMER_199 or MetaCyc_GHKW_2011_MONOMER_200 or MetaCyc_GHKW_2011_MONOMER_201 or MetaCyc_GHKW_2011_MONOMER_202 or MetaCyc_GHKW_2011_MONOMER_203 or MetaCyc_GHKW_2011_MONOMER_204 or MetaCyc_GHKW_2011_MONOMER_205 or MetaCyc_GHKW_2011_MONOMER_206 or MetaCyc_GHKW_2011_MONOMER_207 or MetaCyc_GHKW_2011_MONOMER_208 or MetaCyc_GHKW_2011_MONOMER_209 or MetaCyc_GHKW_2011_MONOMER_210 or MetaCyc_GHKW_2011_MONOMER_211 or MetaCyc_GHKW_2011_MONOMER_212 or MetaCyc_GHKW_2011_MONOMER_213 or MetaCyc_GHKW_2011_MONOMER_214 or MetaCyc_GHKW_2011_MONOMER_215 or MetaCyc_GHKW_2011_MONOMER_216 or MetaCyc_GHKW_2011_MONOMER_217 or MetaCyc_GHKW_2011_MONOMER_218 or MetaCyc_GHKW_2011_MONOMER_219 or MetaCyc_GHKW_2011_MONOMER_220 or MetaCyc_GHKW_2011_MONOMER_221 or MetaCyc_GHKW_2011_MONOMER_222 or MetaCyc_GHKW_2011_MONOMER_223 or MetaCyc_GHKW_2011_MONOMER_224 or MetaCyc_GHKW_2011_MONOMER_225 or MetaCyc_GHKW_2011_MONOMER_226 or MetaCyc_GHKW_2011_MONOMER_227 or MetaCyc_GHKW_2011_MONOMER_228 or MetaCyc_GHKW_2011_MONOMER_229 or MetaCyc_GHKW_2011_MONOMER_230 or MetaCyc_GHKW_2011_MONOMER_231 or MetaCyc_GHKW_2011_MONOMER_232 or MetaCyc_GHKW_2011_MONOMER_233 or MetaCyc_GHKW_2011_MONOMER_234 or MetaCyc_GHKW_2011_MONOMER_235 or MetaCyc_GHKW_2011_MONOMER_236 or MetaCyc_GHKW_2011_MONOMER_237 or MetaCyc_GHKW_2011_MONOMER_238 or MetaCyc_GHKW_2011_MONOMER_239 or MetaCyc_GHKW_2011_MONOMER_240 or MetaCyc_GHKW_2011_MONOMER_241 or MetaCyc_GHKW_2011_MONOMER_242 or MetaCyc_GHKW_2011_MONOMER_243 or MetaCyc_GHKW_2011_MONOMER_244 or MetaCyc_GHKW_2011_MONOMER_245 or MetaCyc_GHKW_2011_MONOMER_246 or MetaCyc_GHKW_2011_MONOMER_247 or MetaCyc_GHKW_2011_MONOMER_248 or MetaCyc_GHKW_2011_MONOMER_249 or MetaCyc_GHKW_2011_MONOMER_250 or MetaCyc_GHKW_2011_MONOMER_251 or MetaCyc_GHKW_2011_MONOMER_252 or MetaCyc_GHKW_2011_MONOMER_253 or MetaCyc_GHKW_2011_MONOMER_254 or MetaCyc_GHKW_2011_MONOMER_255 or MetaCyc_GHKW_2011_MONOMER_256 or MetaCyc_GHKW_2011_MONOMER_257 or MetaCyc_GHKW_2011_MONOMER_258 or MetaCyc_GHKW_2011_MONOMER_259 or MetaCyc_GHKW_2011_MONOMER_260 or MetaCyc_GHKW_2011_MONOMER_261 or MetaCyc_GHKW_2011_MONOMER_262 or MetaCyc_GHKW_2011_MONOMER_263 or MetaCyc_GHKW_2011_MONOMER_264 or MetaCyc_GHKW_2011_MONOMER_265 or MetaCyc_GHKW_2011_MONOMER_266 or MetaCyc_GHKW_2011_MONOMER_267 or MetaCyc_GHKW_2011_MONOMER_268 or MetaCyc_GHKW_2011_MONOMER_269 or MetaCyc_GHKW_2011_MONOMER_270 or MetaCyc_GHKW_2011_MONOMER_271 or MetaCyc_GHKW_2011_MONOMER_272 or MetaCyc_GHKW_2011_MONOMER_273 or MetaCyc_GHKW_2011_MONOMER_274 or MetaCyc_GHKW_2011_MONOMER_275 or MetaCyc_GHKW_2011_MONOMER_276 or MetaCyc_GHKW_2011_MONOMER_277 or MetaCyc_GHKW_2011_MONOMER_278 or MetaCyc_GHKW_2011_MONOMER_279 or MetaCyc_GHKW_2011_MONOMER_280 or MetaCyc_GHKW_2011_MONOMER_281 or MetaCyc_GHKW_2011_MONOMER_282 or MetaCyc_GHKW_2011_MONOMER_283 or MetaCyc_GHKW_2011_MONOMER_284 or MetaCyc_GHKW_2011_MONOMER_285 or MetaCyc_GHKW_2011_MONOMER_286 or MetaCyc_GHKW_2011_MONOMER_287 or MetaCyc_GHKW_2011_MONOMER_288 or MetaCyc_GHKW_2011_MONOMER_289 or MetaCyc_GHKW_2011_MONOMER_290 or MetaCyc_GHKW_2011_MONOMER_291 or MetaCyc_GHKW_2011_MONOMER_292 or MetaCyc_GHKW_2011_MONOMER_293 or MetaCyc_GHKW_2011_MONOMER_294 or MetaCyc_GHKW_2011_MONOMER_295 or MetaCyc_GHKW_2011_MONOMER_296 or MetaCyc_GHKW_2011_MONOMER_297 or MetaCyc_GHKW_2011_MONOMER_298 or MetaCyc_GHKW_2011_MONOMER_299 or MetaCyc_GHKW_2011_MONOMER_300 or MetaCyc_GHKW_2011_MONOMER_301 or MetaCyc_GHKW_2011_MONOMER_302 or MetaCyc_GHKW_2011_MONOMER_303 or MetaCyc_GHKW_2011_MONOMER_304 or MetaCyc_GHKW_2011_MONOMER_305 or MetaCyc_GHKW_2011_MONOMER_306 or MetaCyc_GHKW_2011_MONOMER_307 or MetaCyc_GHKW_2011_MONOMER_308 or MetaCyc_GHKW_2011_MONOMER_309 or MetaCyc_GHKW_2011_MONOMER_310 or MetaCyc_GHKW_2011_MONOMER_311 or MetaCyc_GHKW_2011_MONOMER_312 or MetaCyc_GHKW_2011_MONOMER_313 or MetaCyc_GHKW_2011_MONOMER_314 or MetaCyc_GHKW_2011_MONOMER_315 or MetaCyc_GHKW_2011_MONOMER_316 or MetaCyc_GHKW_2011_MONOMER_317 or MetaCyc_GHKW_2011_MONOMER_318 or MetaCyc_GHKW_2011_MONOMER_319 or MetaCyc_GHKW_2011_MONOMER_320 or MetaCyc_GHKW_2011_MONOMER_321 or MetaCyc_GHKW_2011_MONOMER_322 or MetaCyc_GHKW_2011_MONOMER_323 or MetaCyc_GHKW_2011_MONOMER_324 or MetaCyc_GHKW_2011_MONOMER_325 or MetaCyc_GHKW_2011_MONOMER_326 or MetaCyc_GHKW_2011_MONOMER_327 or MetaCyc_GHKW_2011_MONOMER_328 or MetaCyc_GHKW_2011_MONOMER_329 or MetaCyc_GHKW_2011_MONOMER_330 or MetaCyc_GHKW_2011_MONOMER_331 or MetaCyc_GHKW_2011_MONOMER_332 or MetaCyc_GHKW_2011_MONOMER_333 or MetaCyc_GHKW_2011_MONOMER_334 or MetaCyc_GHKW_2011_MONOMER_335 or MetaCyc_GHKW_2011_MONOMER_336 or MetaCyc_GHKW_2011_MONOMER_337 or MetaCyc_GHKW_2011_MONOMER_338 or MetaCyc_GHKW_2011_MONOMER_339 or MetaCyc_GHKW_2011_MONOMER_340 or MetaCyc_GHKW_2011_MONOMER_341 or MetaCyc_GHKW_2011_MONOMER_342 or MetaCyc_GHKW_2011_MONOMER_343 or MetaCyc_GHKW_2011_MONOMER_344 or MetaCyc_GHKW_2011_MONOMER_345 or MetaCyc_GHKW_2011_MONOMER_346 or MetaCyc_GHKW_2011_MONOMER_347 or MetaCyc_GHKW_2011_MONOMER_348 or MetaCyc_GHKW_2011_MONOMER_349 or MetaCyc_GHKW_2011_MONOMER_350 or MetaCyc_GHKW_2011_MONOMER_351 or MetaCyc_GHKW_2011_MONOMER_352 or MetaCyc_GHKW_2011_MONOMER_353 or MetaCyc_GHKW_2011_MONOMER_354 or MetaCyc_GHKW_2011_MONOMER_355 or MetaCyc_GHKW_2011_MONOMER_356 or MetaCyc_GHKW_2011_MONOMER_357 or MetaCyc_GHKW_2011_MONOMER_358 or MetaCyc_GHKW_2011_MONOMER_359 or MetaCyc_GHKW_2011_MONOMER_360 or MetaCyc_GHKW_2011_MONOMER_361 or MetaCyc_GHKW_2011_MONOMER_362 or MetaCyc_GHKW_2011_MONOMER_363 or MetaCyc_GHKW_2011_MONOMER_364 or MetaCyc_GHKW_2011_MONOMER_365 or MetaCyc_GHKW_2011_MONOMER_366 or MetaCyc_GHKW_2011_MONOMER_367 or MetaCyc_GHKW_2011_MONOMER_368 or MetaCyc_GHKW_2011_MONOMER_369 or MetaCyc_GHKW_2011_MONOMER_370 or MetaCyc_GHKW_2011_MONOMER_371 or MetaCyc_GHKW_2011_MONOMER_372 or MetaCyc_GHKW_2011_MONOMER_373 or MetaCyc_GHKW_2011_MONOMER_374 or MetaCyc_GHKW_2011_MONOMER_375 or MetaCyc_GHKW_2011_MONOMER_376 or MetaCyc_GHKW_2011_MONOMER_377 or MetaCyc_GHKW_2011_MONOMER_378 or MetaCyc_GHKW_2011_MONOMER_379 or MetaCyc_GHKW_2011_MONOMER_380 or MetaCyc_GHKW_2011_MONOMER_381 or MetaCyc_GHKW_2011_MONOMER_382 or MetaCyc_GHKW_2011_MONOMER_383 or MetaCyc_GHKW_2011_MONOMER_384 or MetaCyc_GHKW_2011_MONOMER_385 or MetaCyc_GHKW_2011_MONOMER_386 or MetaCyc_GHKW_2011_MONOMER_387 or MetaCyc_GHKW_2011_MONOMER_388 or MetaCyc_GHKW_2011_MONOMER_389 or MetaCyc_GHKW_2011_MONOMER_390 or MetaCyc_GHKW_2011_MONOMER_391 or MetaCyc_GHKW_2011_MONOMER_392 or MetaCyc_GHKW_2011_MONOMER_393 or MetaCyc_GHKW_2011_MONOMER_394 or MetaCyc_GHKW_2011_MONOMER_395 or MetaCyc_GHKW_2011_MONOMER_396 or MetaCyc_GHKW_2011_MONOMER_397 or MetaCyc_GHKW_2011_MONOMER_398 or MetaCyc_GHKW_2011_MONOMER_399 or MetaCyc_GHKW_2011_MONOMER_400 or MetaCyc_GHKW_2011_MONOMER_401 or MetaCyc_GHKW_2011_MONOMER_402 or MetaCyc_GHKW_2011_MONOMER_403 or MetaCyc_GHKW_2011_MONOMER_404 or MetaCyc_GHKW_2011_MONOMER_405 or MetaCyc_GHKW_2011_MONOMER_406 or MetaCyc_GHKW_2011_MONOMER_407 or MetaCyc_GHKW_2011_MONOMER_408 or MetaCyc_GHKW_2011_MONOMER_409 or MetaCyc_GHKW_2011_MONOMER_410 or MetaCyc_GHKW_2011_MONOMER_411 or MetaCyc_GHKW_2011_MONOMER_412 or MetaCyc_GHKW_2011_MONOMER_413 or MetaCyc_GHKW_2011_MONOMER_414 or MetaCyc_GHKW_2011_MONOMER_415 or MetaCyc_GHKW_2011_MONOMER_416 or MetaCyc_GHKW_2011_MONOMER_417 or MetaCyc_GHKW_2011_MONOMER_418 or MetaCyc_GHKW_2011_MONOMER_419 or MetaCyc_GHKW_2011_MONOMER_420 or MetaCyc_GHKW_2011_MONOMER_421 or MetaCyc_GHKW_2011_MONOMER_422 or MetaCyc_GHKW_2011_MONOMER_423 or MetaCyc_GHKW_2011_MONOMER_424 or MetaCyc_GHKW_2011_MONOMER_425 or MetaCyc_GHKW_2011_MONOMER_426 or MetaCyc_GHKW_2011_MONOMER_427 or MetaCyc_GHKW_2011_MONOMER_428 or MetaCyc_GHKW_2011_MONOMER_429 or MetaCyc_GHKW_2011_MONOMER_430 or MetaCyc_GHKW_2011_MONOMER_431 or MetaCyc_GHKW_2011_MONOMER_432 or MetaCyc_GHKW_2011_MONOMER_433 or MetaCyc_GHKW_2011_MONOMER_434 or MetaCyc_GHKW_2011_MONOMER_435 or MetaCyc_GHKW_2011_MONOMER_436 or MetaCyc_GHKW_2011_MONOMER_437 or MetaCyc_GHKW_2011_MONOMER_438 or MetaCyc_GHKW_2011_MONOMER_439 or MetaCyc_GHKW_2011_MONOMER_440 or MetaCyc_GHKW_2011_MONOMER_441 or MetaCyc_GHKW_2011_MONOMER_442 or MetaCyc_GHKW_2011_MONOMER_443 or MetaCyc_GHKW_2011_MONOMER_444 or MetaCyc_GHKW_2011_MONOMER_445 or MetaCyc_GHKW_2011_MONOMER_446 or MetaCyc_GHKW_2011_MONOMER_447 or MetaCyc_GHKW_2011_MONOMER_448 or MetaCyc_GHKW_2011_MONOMER_449 or MetaCyc_GHKW_2011_MONOMER_450 or MetaCyc_GHKW_2011_MONOMER_451 or MetaCyc_GHKW_2011_MONOMER_452 or MetaCyc_GHKW_2011_MONOMER_453 or MetaCyc_GHKW_2011_MONOMER_454 or MetaCyc_GHKW_2011_MONOMER_455 or MetaCyc_GHKW_2011_MONOMER_456 or MetaCyc_GHKW_2011_MONOMER_457 or MetaCyc_GHKW_2011_MONOMER_458 or MetaCyc_GHKW_2011_MONOMER_459 or MetaCyc_GHKW_2011_MONOMER_460 or MetaCyc_GHKW_2011_MONOMER_461 or MetaCyc_GHKW_2011_MONOMER_462 or MetaCyc_GHKW_2011_MONOMER_463 or MetaCyc_GHKW_2011_MONOMER_464 or MetaCyc_GHKW_2011_MONOMER_465 or MetaCyc_GHKW_2011_MONOMER_466 or MetaCyc_GHKW_2011_MONOMER_467 or MetaCyc_GHKW_2011_MONOMER_468 or MetaCyc_GHKW_2011_MONOMER_469 or MetaCyc_GHKW_2011_MONOMER_470 or MetaCyc_GHKW_2011_MONOMER_471 or MetaCyc_GHKW_2011_MONOMER_472 or MetaCyc_GHKW_2011_MONOMER_473 or MetaCyc_GHKW_2011_MONOMER_474 or MetaCyc_GHKW_2011_MONOMER_475 or MetaCyc_GHKW_2011_MONOMER_476 or MetaCyc_GHKW_2011_MONOMER_477 or MetaCyc_GHKW_2011_MONOMER_478 or MetaCyc_GHKW_2011_MONOMER_479 or MetaCyc_GHKW_2011_MONOMER_480 or MetaCyc_GHKW_2011_MONOMER_481 or MetaCyc_GHKW_2011_MONOMER_482 or MetaCyc_GHKW_2011_MONOMER_483 or MetaCyc_GHKW_2011_MONOMER_484 or MetaCyc_GHKW_2011_MONOMER_485 or MetaCyc_GHKW_2011_MONOMER_486 or MetaCyc_GHKW_2011_MONOMER_487 or MetaCyc_GHKW_2011_MONOMER_488 or MetaCyc_GHKW_2011_MONOMER_489 or MetaCyc_GHKW_2011_MONOMER_490 or MetaCyc_GHKW_2011_MONOMER_491 or MetaCyc_GHKW_2011_MONOMER_492 or MetaCyc_GHKW_2011_MONOMER_493 or MetaCyc_GHKW_2011_MONOMER_494 or MetaCyc_GHKW_2011_MONOMER_495 or MetaCyc_GHKW_2011_MONOMER_496 or MetaCyc_GHKW_2011_MONOMER_497 or MetaCyc_GHKW_2011_MONOMER_498 or MetaCyc_GHKW_2011_MONOMER_499 or MetaCyc_GHKW_2011_MONOMER_500 or MetaCyc_GHKW_2011_MONOMER_501 or MetaCyc_GHKW_2011_MONOMER_502 or MetaCyc_GHKW_2011_MONOMER_503 or MetaCyc_GHKW_2011_MONOMER_504 or MetaCyc_GHKW_2011_MONOMER_505 or MetaCyc_GHKW_2011_MONOMER_506 or MetaCyc_GHKW_2011_MONOMER_507 or MetaCyc_GHKW_2011_MONOMER_508 or MetaCyc_GHKW_2011_MONOMER_509 or MetaCyc_GHKW_2011_MONOMER_510 or MetaCyc_GHKW_2011_MONOMER_511 or MetaCyc_GHKW_2011_MONOMER_512 or MetaCyc_GHKW_2011_MONOMER_513 or MetaCyc_GHKW_2011_MONOMER_514 or MetaCyc_GHKW_2011_MONOMER_515 or MetaCyc_GHKW_2011_MONOMER_516 or MetaCyc_GHKW_2011_MONOMER_517 or MetaCyc_GHKW_2011_MONOMER_518 or MetaCyc_GHKW_2011_MONOMER_519 or MetaCyc_GHKW_2011_MONOMER_520 or MetaCyc_GHKW_2011_MONOMER_521 or MetaCyc_GHKW_2011_MONOMER_522 or MetaCyc_GHKW_2011_MONOMER_523 or MetaCyc_GHKW_2011_MONOMER_524 or MetaCyc_GHKW_2011_MONOMER_525 or MetaCyc_GHKW_2011_MONOMER_526 or MetaCyc_GHKW_2011_MONOMER_527 or MetaCyc_GHKW_2011_MONOMER_528 or MetaCyc_GHKW_2011_MONOMER_529 or MetaCyc_GHKW_2011_MONOMER_530 or MetaCyc_GHKW_2011_MONOMER_531 or MetaCyc_GHKW_2011_MONOMER_532 or MetaCyc_GHKW_2011_MONOMER_533 or MetaCyc_GHKW_2011_MONOMER_534 or MetaCyc_GHKW_2011_MONOMER_535 or MetaCyc_GHKW_2011_MONOMER_536 or MetaCyc_GHKW_2011_MONOMER_537 or MetaCyc_GHKW_2011_MONOMER_538 or MetaCyc_GHKW_2011_MONOMER_539 or MetaCyc_GHKW_2011_MONOMER_540 or MetaCyc_GHKW_2011_MONOMER_541 or MetaCyc_GHKW_2011_MONOMER_542 or MetaCyc_GHKW_2011_MONOMER_543 or MetaCyc_GHKW_2011_MONOMER_544 or MetaCyc_GHKW_2011_MONOMER_545 or MetaCyc_GHKW_2011_MONOMER_546 or MetaCyc_GHKW_2011_MONOMER_547 or MetaCyc_GHKW_2011_MONOMER_548 or MetaCyc_GHKW_2011_MONOMER_549 or MetaCyc_GHKW_2011_MONOMER_550 or MetaCyc_GHKW_2011_MONOMER_551 or MetaCyc_GHKW_2011_MONOMER_552 or MetaCyc_GHKW_2011_MONOMER_553 or MetaCyc_GHKW_2011_MONOMER_554 or MetaCyc_GHKW_2011_MONOMER_555 or MetaCyc_GHKW_2011_MONOMER_556 or MetaCyc_GHKW_2011_MONOMER_557 or MetaCyc_GHKW_2011_MONOMER_558 or MetaCyc_GHKW_2011_MONOMER_559 or MetaCyc_GHKW_2011_MONOMER_560 or MetaCyc_GHKW_2011_MONOMER_561 or MetaCyc_GHKW_2011_MONOMER_562 or MetaCyc_GHKW_2011_MONOMER_563 or MetaCyc_GHKW_2011_MONOMER_564 or MetaCyc_GHKW_2011_MONOMER_565 or MetaCyc_GHKW_2011_MONOMER_566 or MetaCyc_GHKW_2011_MONOMER_567 or MetaCyc_GHKW_2011_MONOMER_568 or MetaCyc_GHKW_2011_MONOMER_569 or MetaCyc_GHKW_2011_MONOMER_570 or MetaCyc_GHKW_2011_MONOMER_571 or MetaCyc_GHKW_2011_MONOMER_572 or MetaCyc_GHKW_2011_MONOMER_573 or MetaCyc_GHKW_2011_MONOMER_574 or MetaCyc_GHKW_2011_MONOMER_575 or MetaCyc_GHKW_2011_MONOMER_576 or MetaCyc_GHKW_2011_MONOMER_577 or MetaCyc_GHKW_2011_MONOMER_578 or MetaCyc_GHKW_2011_MONOMER_579 or MetaCyc_GHKW_2011_MONOMER_580 or MetaCyc_GHKW_2011_MONOMER_581 or MetaCyc_GHKW_2011_MONOMER_582 or MetaCyc_GHKW_2011_MONOMER_583 or MetaCyc_GHKW_2011_MONOMER_584 or MetaCyc_GHKW_2011_MONOMER_585 or MetaCyc_GHKW_2011_MONOMER_586 or MetaCyc_GHKW_2011_MONOMER_587 or MetaCyc_GHKW_2011_MONOMER_588 or MetaCyc_GHKW_2011_MONOMER_589 or MetaCyc_GHKW_2011_MONOMER_590 or MetaCyc_GHKW_2011_MONOMER_591 or MetaCyc_GHKW_2011_MONOMER_592 or MetaCyc_GHKW_2011_MONOMER_593 or MetaCyc_GHKW_2011_MONOMER_594 or MetaCyc_GHKW_2011_MONOMER_595 or MetaCyc_GHKW_2011_MONOMER_596 or MetaCyc_GHKW_2011_MONOMER_597 or MetaCyc_GHKW_2011_MONOMER_598 or MetaCyc_GHKW_2011_MONOMER_599 or MetaCyc_GHKW_2011_MONOMER_600 or MetaCyc_GHKW_2011_MONOMER_601 or MetaCyc_GHKW_2011_MONOMER_602 or MetaCyc_GHKW_2011_MONOMER_603 or MetaCyc_GHKW_2011_MONOMER_604 or MetaCyc_GHKW_2011_MONOMER_605 or MetaCyc_GHKW_2011_MONOMER_606 or MetaCyc_GHKW_2011_MONOMER_607 or MetaCyc_GHKW_2011_MONOMER_608 or MetaCyc_GHKW_2011_MONOMER_609 or MetaCyc_GHKW_2011_MONOMER_610 or MetaCyc_GHKW_2011_MONOMER_611 or MetaCyc_GHKW_2011_MONOMER_612 or MetaCyc_GHKW_2011_MONOMER_613 or MetaCyc_GHKW_2011_MONOMER_614 or MetaCyc_GHKW_2011_MONOMER_615 or MetaCyc_GHKW_2011_MONOMER_616 or MetaCyc_GHKW_2011_MONOMER_617 or MetaCyc_GHKW_2011_MONOMER_618 or MetaCyc_GHKW_2011_MONOMER_619 or MetaCyc_GHKW_2011_MONOMER_620 or MetaCyc_GHKW_2011_MONOMER_621 or MetaCyc_GHKW_2011_MONOMER_622 or MetaCyc_GHKW_2011_MONOMER_623 or MetaCyc_GHKW_2011_MONOMER_624 or MetaCyc_GHKW_2011_MONOMER_625 or MetaCyc_GHKW_2011_MONOMER_626 or MetaCyc_GHKW_2011_MONOMER_627 or MetaCyc_GHKW_2011_MONOMER_628 or MetaCyc_GHKW_2011_MONOMER_629 or MetaCyc_GHKW_2011_MONOMER_630 or MetaCyc_GHKW_2011_MONOMER_631 or MetaCyc_GHKW_2011_MONOMER_632 or MetaCyc_GHKW_2011_MONOMER_633 or MetaCyc_GHKW_2011_MONOMER_634 or MetaCyc_GHKW_2011_MONOMER_635 or MetaCyc_GHKW_2011_MONOMER_636 or MetaCyc_GHKW_2011_MONOMER_637 or MetaCyc_GHKW_2011_MONOMER_638 or MetaCyc_GHKW_2011_MONOMER_639 or MetaCyc_GHKW_2011_MONOMER_640 or MetaCyc_GHKW_2011_MONOMER_641 or MetaCyc_GHKW_2011_MONOMER_642 or MetaCyc_GHKW_2011_MONOMER_643 or MetaCyc_GHKW_2011_MONOMER_644 or MetaCyc_GHKW_2011_MONOMER_645 or MetaCyc_GHKW_2011_MONOMER_646 or MetaCyc_GHKW_2011_MONOMER_647 or MetaCyc_GHKW_2011_MONOMER_648 or MetaCyc_GHKW_2011_MONOMER_649 or MetaCyc_GHKW_2011_MONOMER_650 or MetaCyc_GHKW_2011_MONOMER_651 or MetaCyc_GHKW_2011_MONOMER_652 or MetaCyc_GHKW_2011_MONOMER_653 or MetaCyc_GHKW_2011_MONOMER_654 or MetaCyc_GHKW_2011_MONOMER_655 or MetaCyc_GHKW_2011_MONOMER_656 or MetaCyc_GHKW_2011_MONOMER_657 or MetaCyc_GHKW_2011_MONOMER_658 or MetaCyc_GHKW_2011_MONOMER_659 or MetaCyc_GHKW_2011_MONOMER_660 or MetaCyc_GHKW_2011_MONOMER_661 or MetaCyc_GHKW_2011_MONOMER_662 or MetaCyc_GHKW_2011_MONOMER_663 or MetaCyc_GHKW_2011_MONOMER_664 or MetaCyc_GHKW_2011_MONOMER_665 or MetaCyc_GHKW_2011_MONOMER_666 or MetaCyc_GHKW_2011_MONOMER_667 or MetaCyc_GHKW_2011_MONOMER_668 or MetaCyc_GHKW_2011_MONOMER_669 or MetaCyc_GHKW_2011_MONOMER_670 or MetaCyc_GHKW_2011_MONOMER_671 or MetaCyc_GHKW_2011_MONOMER_672 or MetaCyc_GHKW_2011_MONOMER_673 or MetaCyc_GHKW_2011_MONOMER_674 or MetaCyc_GHKW_2011_MONOMER_675 or MetaCyc_GHKW_2011_MONOMER_676 or MetaCyc_GHKW_2011_MONOMER_677 or MetaCyc_GHKW_2011_MONOMER_678 or MetaCyc_GHKW_2011_MONOMER_679 or MetaCyc_GHKW_2011_MONOMER_680 or MetaCyc_GHKW_2011_MONOMER_681 or MetaCyc_GHKW_2011_MONOMER_682 or MetaCyc_GHKW_2011_MONOMER_683 or MetaCyc_GHKW_2011_MONOMER_684 or MetaCyc_GHKW_2011_MONOMER_685 or MetaCyc_GHKW_2011_MONOMER_686 or MetaCyc_GHKW_2011_MONOMER_687 or MetaCyc_GHKW_2011_MONOMER_688 or MetaCyc_GHKW_2011_MONOMER_689 or MetaCyc_GHKW_2011_MONOMER_690 or MetaCyc_GHKW_2011_MONOMER_691 or MetaCyc_GHKW_2011_MONOMER_692 or MetaCyc_GHKW_2011_MONOMER_693 or MetaCyc_GHKW_2011_MONOMER_694 or MetaCyc_GHKW_2011_MONOMER_695 or MetaCyc_GHKW_2011_MONOMER_696 or MetaCyc_GHKW_2011_MONOMER_697 or MetaCyc_GHKW_2011_MONOMER_698